# Butanoate metabolism - Leptotrichia sp. oral taxon 847
KEGG pathway lot00650
Organism: Leptotrichia sp. oral taxon 847 (Prokaryotes > Bacteria > Fusobacteriota > Leptotrichia)
Derived from the reference map by orthology, which does not show that the pathway is active here.
Only part of this genome's gene assignments is listed here.
Class: Metabolism > Carbohydrate metabolism

[Reactions]
* Pyruvate => Acetyl-CoA. Acetyl-CoA + Formate <=> CoA + Pyruvate (R00212, EC 2.3.1.54). Catalysed by formate C-acetyltransferase: AXF11_06545.
* Pyruvate => (S)-2-Acetolactate. (S)-2-Acetolactate + CO2 <=> 2 Pyruvate (R00226, EC 2.2.1.6). Catalysed by acetolactate synthase I/II/III large subunit: AXF11_02190; acetolactate synthase I/III small subunit: AXF11_02185.
* Pyruvate => Acetyl-CoA. 2 Reduced ferredoxin + Acetyl-CoA + CO2 + 2 H+ <=> 2 Oxidized ferredoxin + Pyruvate + CoA (R01196, EC 1.2.7.1). Catalysed by pyruvate-ferredoxin/flavodoxin oxidoreductase: AXF11_03210.
* Butanal => Butanoyl-CoA. Butanal + CoA + NAD+ <=> Butanoyl-CoA + NADH + H+ (R01172, EC 1.2.1.10). Catalysed by acetaldehyde dehydrogenase / alcohol dehydrogenase: AXF11_05630.
* Crotonoyl-CoA => Butanoyl-CoA. Butanoyl-CoA + NAD+ <=> Crotonoyl-CoA + NADH + H+ (R01171, EC 1.3.1.44). Catalysed by enoyl-[acyl-carrier protein] reductase / trans-2-enoyl-CoA reductase (NAD+): AXF11_00675.
* Glutaconyl-1-CoA => Crotonoyl-CoA. Glutaconyl-1-CoA <=> Crotonoyl-CoA + CO2 (R03028, EC 1.3.8.6, 7.2.4.5). Catalysed by carboxybiotin decarboxylase: AXF11_00440.
